One subsystem of Gut microbiome atlas model msp_0273, a genome-scale metabolic model of [Clostridium] sp. CAG:510 (metagenomic species pangenome msp_0273): 49 reactions.
The model file names no subsystems; reactions are grouped by the subsystem or pathway that their identifiers have in BiGG, VMH, KEGG or MetaCyc, so a group may be only a fragment of its pathway.

reaction | equation | compartment | EC | gene rule | PMID
Cytidine-5'-monophosphate phosphoribo(deoxyribo)hydrolase | H2O + CMP ⇌ ribose-5-phosphate + Cytosine | cytosol | 3.2.2.10 | - | -
Cytidine:orthophosphate alpha-D-ribosyltransferase | Phosphate + H+ + Cytidine ⇌ Cytosine + Ribose 1-phosphate | cytosol | 2.4.2.2 | - | -
Uridine:orthophosphate ribosyltransferase | Phosphate + H+ + Uridine ⇌ Uracil + Ribose 1-phosphate | cytosol | 2.4.2.2, 2.4.2.3 | - | -
UMP:pyrophosphate phosphoribosyltransferase | Uracil + PRPP → PPi + UMP | cytosol | 2.4.2.9 | - | -
ATP:nucleoside-phosphate phosphotransferase | ATP + UMP ⇌ ADP + UDP | cytosol | 2.7.4.4, 2.7.4.14, 2.7.4.22, 2.7.4.- | - | -
Uridine 5'-monophosphate phosphohydrolase | H2O + UMP → Phosphate + H+ + Uridine | cytosol | 3.1.3.5, 3.1.3.5 | - | -
ATP:uridine 5'-phosphotransferase | ATP + Uridine → ADP + UMP | cytosol | 2.7.1.48 | - | -
Orotidine-5'-phosphate carboxy-lyase | H+ + Orotidylic acid ⇌ CO2 + UMP | cytosol | 4.1.1.23 | - | -
UTP:uridine 5'-phosphotransferase | UTP + Uridine → UDP + UMP | cytosol | 2.7.1.48 | - | -
GTP:uridine 5'-phosphotransferase | GTP + Uridine → GDP + UMP | cytosol | 2.7.1.48 | - | -
ITP:uridine 5'-phosphotransferase | ITP + Uridine → IDP + UMP | cytosol | 2.7.1.48 | - | -
dGTP:uridine 5'-phosphotransferase | dGTP + Uridine → UMP + dGDP | cytosol | 2.7.1.48 | - | -
dUTP:uridine 5'-phosphotransferase | Uridine + dUTP → UMP + dUDP | cytosol | 2.7.1.48 | - | -
deoxyuridine:orthophosphate 2-deoxy-D-ribosyltransferase | Phosphate + H+ + Deoxyuridine ⇌ Uracil + deoxyribose-1-phosphate | cytosol | 2.4.2.1, 2.4.2.4, 2.4.2.23, 2.4.2.2 | - | -
Thymidine:orthophosphate deoxyribosyltransferase | Phosphate + H+ + Thymidine ⇌ Thymine + deoxyribose-1-phosphate | cytosol | 2.4.2.4 | - | -
Cytidine-5'-monophosphate phosphohydrolase | H2O + CMP → Phosphate + H+ + Cytidine | cytosol | 3.1.3.5, 3.1.3.5 | - | -
ATP:cytidine 5'-phosphotransferase | ATP + Cytidine → ADP + CMP | cytosol | 2.7.1.48 | - | -
UTP:cytidine 5'-phosphotransferase | UTP + Cytidine → UDP + CMP | cytosol | 2.7.1.48 | - | -
GTP:cytidine 5'-phosphotransferase | GTP + Cytidine → GDP + CMP | cytosol | 2.7.1.48 | - | -
ITP:cytidine 5'-phosphotransferase | ITP + Cytidine → CMP + IDP | cytosol | 2.7.1.48 | - | -
Cytidine aminohydrolase | H2O + H+ + Cytidine → NH3 + Uridine | cytosol | 3.5.4.5 | - | -
dGTP:cytidine 5'-phosphotransferase | dGTP + Cytidine → CMP + dGDP | cytosol | 2.7.1.48 | - | -
dUTP:cytidine 5'-phosphotransferase | dUTP + Cytidine → CMP + dUDP | cytosol | 2.7.1.48 | - | -
ATP:CMP phosphotransferase | ATP + CMP ⇌ ADP + CDP | cytosol | 2.7.4.14 | - | -
Carbon-dioxide:L-glutamine amido-ligase (ADP-forming, | H2O + 2 ATP + L-Glutamine + H2CO3 → 2 ADP + Phosphate + L-Glutamate + H+ + Carbamoylphosphate | cytosol | 6.3.5.5 | - | -
Carbamoyl-phosphate:L-aspartate carbamoyltransferase | L-Aspartate + Carbamoylphosphate → Phosphate + 2 H+ + N-Carbamoyl-L-aspartate | cytosol | 2.1.3.2 | - | -
(S)-Dihydroorotate amidohydrolase | H2O + S-Dihydroorotate ⇌ H+ + N-Carbamoyl-L-aspartate | cytosol | 3.5.2.3 | - | -
N-Carbamoyl-beta-alanine amidohydrolase | H2O + 2 H+ + 3-Ureidopropanoate → CO2 + NH3 + beta-Alanine | cytosol | 3.5.1.6 | - | -
P1,P4-Bis(5'-nucleosyl)-tetraphosphate nucleotidohydrolase | H2O + UppppU → UTP + UMP | cytosol | 3.6.1.17 | - | -
UTP:ammonia ligase(ADP-forming) | ATP + NH3 + UTP ⇌ ADP + Phosphate + CTP + 2 H+ | cytosol | 6.3.4.2 | - | -
UTP:ammonia ligase(ADP-forming) | H2O + ATP + L-Glutamine + UTP → ADP + Phosphate + L-Glutamate + CTP + 2 H+ | cytosol | 6.3.4.2 | - | -
Ribonucleotide reductase: UTP | UTP + trdrd → H2O + dUTP + trdox | cytosol | 1.17.4.2 | - | -
dUTP nucleotidohydrolase | H2O + dUTP → PPi + dUMP | cytosol | 3.6.1.19, 3.6.1.23 | - | -
5'-nucleotidase (dUMP) | H2O + dUMP → Phosphate + H+ + Deoxyuridine | cytosol | 3.1.3.5, 3.1.3.5 | - | -
ATP:deoxyuridine 5'-phosphotransferase | ATP + Deoxyuridine → ADP + dUMP | cytosol | 2.7.1.21 | - | -
ATP:dTMP phosphotransferase | ATP + dTMP ⇌ ADP + dTDP | cytosol | 2.7.4.12, 2.7.4.9 | - | -
Deoxycytidine aminohydrolase | H2O + H+ + Deoxycytidine → NH3 + Deoxyuridine | cytosol | 3.5.4.14, 3.5.4.5 | - | -
ATP:pseudouridine 5'-phosphotransferase | ATP + Pseudouridine → ADP + Pseudouridine 5'-phosphate | cytosol | 2.7.1.83 | - | -
2',3'-Cyclic UMP 3'-nucleotidohydrolase | H2O + 2',3'-Cyclic UMP → 3'-UMP | cytosol | 3.1.4.16 | - | -
Uridine 3'-monophosphate phosphohydrolase | H2O + 3'-UMP → Phosphate + H+ + Uridine | cytosol | 3.1.3.6 | - | -
2',3'-Cyclic CMP 3'-nucleotidohydrolase | H2O + 2',3'-Cyclic CMP → 3'-CMP | cytosol | 3.1.4.16 | - | -
Cytidine 3'-phosphate phosphohydrolase | H2O + 3'-CMP → Phosphate + H+ + Cytidine | cytosol | 3.1.3.6 | - | -
3-Ureidoisobutyrate amidohydrolase | H2O + 2 H+ + 3-Ureidoisobutyrate → CO2 + NH3 + 3-Aminoisobutanoate | cytosol | 3.5.1.6 | - | -
TRDR | NADP + trdrd → NADPH + H+ + trdox | cytosol | 1.6.4.5, 1.8.1.9 | - | -
2'-Deoxyuridine 5'-diphosphate:oxidized-thioredoxin | UDP + trdrd → H2O + dUDP + trdox | cytosol | 1.17.4.1 | - | -
(S)-Dihydroorotate:oxygen oxidoreductase | O2 + S-Dihydroorotate → H2O2 + Orotate | cytosol | 1.3.3.1, 1.3.99.11 | - | -
(S)-Dihydroorotate:(acceptor) oxidoreductase | NADH + H+ + Orotate → NAD + S-Dihydroorotate | cytosol | 1.3.1.14, 1.3.99.11, 1.3.3.2 | - | -
(S)-dihydroorotate:quinone oxidoreductase | S-Dihydroorotate + Chinone → Orotate + Quinol | cytosol | 1.3.5.2 | - | -
Orotidine-5'-phosphate:pyrophosphate phosphoribosyltransferase | PRPP + Orotate → PPi + Orotidylic acid | cytosol | 2.4.2.10 | - | -

Subsystem: Pyrimidine metabolism